A KEGG organism pathway
Organism: Halomonas sp. SH5A2 (Prokaryotes > Bacteria > other Gammaproteobacteria > Halomonas)
Projected from a reference pathway through KEGG orthologs, so not all of it need apply to this organism.

Reaction sequence 1
(1) Nitrate => Nitrite. Nitrite + Acceptor + H2O <=> Nitrate + Reduced acceptor (R00798, EC 1.7.99.-). Catalysed by nitrate reductase / nitrite oxidoreductase, alpha subunit: HXW73_08330; nitrate reductase / nitrite oxidoreductase, beta subunit: narH (HXW73_08335); assimilatory nitrate reductase catalytic subunit: HXW73_12785; nitrate reductase gamma subunit: narI (HXW73_08345). Alternatively: Nitrate + Hydroquinone <=> Nitrite + Quinone + H2O (R09497, EC 1.7.5.1). Catalysed by nitrate reductase / nitrite oxidoreductase, alpha subunit: HXW73_08330; nitrate reductase / nitrite oxidoreductase, beta subunit: narH; nitrate reductase gamma subunit: narI.
(2) Nitrite => Ammonia. Ammonia + 3 NAD+ + 2 H2O <=> Nitrite + 3 NADH + 3 H+ (R00787, EC 1.7.1.15, 1.7.1.4). Catalysed by nitrite reductase (NADH) large subunit: nirB (HXW73_12795); nitrite reductase (NADH) small subunit: nirD (HXW73_12800); nitrite reductase [NAD(P)H] large subunit: HXW73_12790.

Further reactions
Nitrite => Ammonia. Ammonia + 3 NADP+ + 2 H2O <=> Nitrite + 3 NADPH + 3 H+ (R00789, EC 1.7.1.4). Catalysed by nitrite reductase [NAD(P)H] large subunit: HXW73_12790.
Ammonia => L-Glutamine. ATP + L-Glutamate + Ammonia <=> ADP + Orthophosphate + L-Glutamine (R00253, EC 6.3.1.2). Catalysed by glutamine synthetase: glnA (HXW73_01080).
L-Glutamate <=> Ammonia. L-Glutamate + NAD+ + H2O <=> 2-Oxoglutarate + Ammonia + NADH + H+ (R00243, EC 1.4.1.2). Catalysed by glutamate dehydrogenase: HXW73_05555.
L-Glutamate <=> Ammonia. L-Glutamate + NADP+ + H2O <=> 2-Oxoglutarate + Ammonia + NADPH + H+ (R00248, EC 1.4.1.13). Catalysed by glutamate synthase (NADPH) large chain: gltB (HXW73_03565); glutamate synthase (NADPH) small chain: HXW73_03570.
L-Glutamine => L-Glutamate. 2 L-Glutamate + NADP+ <=> L-Glutamine + 2-Oxoglutarate + NADPH + H+ (R00114, EC 1.4.1.13). Catalysed by glutamate synthase (NADPH) large chain: gltB; glutamate synthase (NADPH) small chain: HXW73_03570.
CO2 => HCO3-. HCO3- + H+ <=> CO2 + H2O (R10092, EC 4.2.1.1). Catalysed by carbonic anhydrase: can (HXW73_08765).
HCO3- + Cyanate => Carbamate. Cyanate + H+ + HCO3- <=> CO2 + Carbamate (R03546, EC 4.2.1.104). Catalysed by cyanate lyase: cynS (HXW73_12110).
2-Nitropropane => Nitrite. Ethylnitronate + Oxygen + Reduced FMN <=> Acetaldehyde + Nitrite + FMN + H2O (R00025, EC 1.13.12.16). Catalysed by nitronate monooxygenase: HXW73_17200.

Other genes on the map
HXW73_08285: NarK/NasA family nitrate transporter [K02575]
HXW73_08290: antiporter [K02575]
HXW73_12715: NarK family nitrate/nitrite MFS transporter [K02575]

The pathway described above: Nitrogen metabolism - Halomonas sp. SH5A2
KEGG pathway hash00910
Class: Metabolism > Energy metabolism

Modules complete in this genome
Dissimilatory nitrate reduction, nitrate => ammonia (M00530)
